A KEGG organism pathway
Organism: Bibersteinia trehalosi USDA-ARS-USMARC-192 (Prokaryotes > Bacteria > other Gammaproteobacteria > Bibersteinia)
Derived from the reference map by orthology, which does not show that the pathway is active here.

## Reactions
1D-myo-Inositol 3-phosphate => myo-Inositol. 1D-myo-Inositol 3-phosphate + H2O <=> myo-Inositol + Orthophosphate (R01187, EC 3.1.3.25). Catalysed by myo-inositol-1(or 4)-monophosphatase: WQG_7150.
Inositol 1-phosphate => myo-Inositol. Inositol 1-phosphate + H2O <=> myo-Inositol + Orthophosphate (R01185, EC 3.1.3.25). Catalysed by myo-inositol-1(or 4)-monophosphatase: WQG_7150.
myo-Inositol <=> 2,4,6/3,5-Pentahydroxycyclohexanone. myo-Inositol + NAD+ <=> 2,4,6/3,5-Pentahydroxycyclohexanone + NADH + H+ (R01183, EC 1.1.1.18). Catalysed by myo-inositol 2-dehydrogenase / D-chiro-inositol 1-dehydrogenase: WQG_22450.
2,4,6/3,5-Pentahydroxycyclohexanone <=> 3D-3,5/4-Trihydroxycyclohexane-1,2-dione. 2,4,6/3,5-Pentahydroxycyclohexanone <=> 3D-3,5/4-Trihydroxycyclohexane-1,2-dione + H2O (R02782, EC 4.2.1.44). Catalysed by inosose dehydratase: WQG_22460.
3D-3,5/4-Trihydroxycyclohexane-1,2-dione => 5-Deoxy-D-glucuronate. 3D-3,5/4-Trihydroxycyclohexane-1,2-dione + H2O <=> 5-Deoxy-D-glucuronate (R08603, EC 3.7.1.22). Catalysed by 3D-(3,5/4)-trihydroxycyclohexane-1,2-dione acylhydrolase (decyclizing): WQG_22470.
5-Deoxy-D-glucuronate <=> 2-Deoxy-5-keto-D-gluconic acid (R08503, EC 5.3.1.30). Catalysed by 5-deoxy-glucuronate isomerase: WQG_22380.
2-Deoxy-5-keto-D-gluconic acid => 2-Deoxy-5-keto-D-gluconic acid 6-phosphate. 2-Deoxy-5-keto-D-gluconic acid + ATP <=> 2-Deoxy-5-keto-D-gluconic acid 6-phosphate + ADP (R05661, EC 2.7.1.92). Catalysed by 5-dehydro-2-deoxygluconokinase: WQG_22480.
3-Oxopropanoate => Acetyl-CoA. 3-Oxopropanoate + CoA + NAD+ <=> Acetyl-CoA + CO2 + NADH + H+ (R00705, EC 1.2.1.18, 1.2.1.27). Catalysed by malonate-semialdehyde dehydrogenase (acetylating) / methylmalonate-semialdehyde dehydrogenase: WQG_22390.
3-Oxopropanoate => Acetyl-CoA. 3-Oxopropanoate + CoA + NADP+ <=> Acetyl-CoA + CO2 + NADPH + H+ (R00706, EC 1.2.1.18). Catalysed by malonate-semialdehyde dehydrogenase (acetylating) / methylmalonate-semialdehyde dehydrogenase: WQG_22390.
Glycerone phosphate => D-Glyceraldehyde 3-phosphate. D-Glyceraldehyde 3-phosphate <=> Glycerone phosphate (R01015, EC 5.3.1.1). Catalysed by triosephosphate isomerase (TIM): WQG_20530.
myo-Inositol 4-phosphate => myo-Inositol. myo-Inositol 4-phosphate + H2O <=> myo-Inositol + Orthophosphate (R01186, EC 3.1.3.25). Catalysed by myo-inositol-1(or 4)-monophosphatase: WQG_7150.
1D-chiro-Inositol <=> 1-Keto-D-chiro-inositol. 1D-chiro-Inositol + NAD+ <=> 1-Keto-D-chiro-inositol + NADH + H+ (R09951, EC 1.1.1.369). Catalysed by myo-inositol 2-dehydrogenase / D-chiro-inositol 1-dehydrogenase: WQG_22450.

The pathway described above: Inositol phosphate metabolism - Bibersteinia trehalosi USDA-ARS-USMARC-192
KEGG pathway bto00562
Class: Metabolism > Carbohydrate metabolism
